Squalene and cholesterol synthesis in Bacillus cereus ATCC 14579
Subsystem of AGORA2 Bacillus cereus ATCC 14579, a genome-scale metabolic model of Bacillus cereus ATCC 14579, version 2.01. It holds 4 reactions and 8 genes.

- (R)-5-Diphosphomevalonate + ATP -> ADP + Carbon dioxide + Isopentenyl diphosphate + hydrogenphosphate in the cytosol. Diphosphomevalonate Decarboxylase, Cytosol, encoded by NP_830854.1. MetaNetX MNXR68753.
- Isopentenyl diphosphate <-> Dimethylallyl diphosphate in the cytosol. Isopentenyl-Diphosphate D-Isomerase (EC 5.3.3.2), encoded by BC1499. Rhea 23287; KEGG R01123; MetaNetX MNXR100796.
- Farnesyl diphosphate <-> alpha-Farnesene + Diphosphate in the cytosol. (2E,6E)-farnesyl-diphosphate diphosphate-lyase(alpha-farnesene-forming), encoded by NP_832688.1 or BC1516 or BC2941 or NP_831295.1.
- ATP + (R)-mevalonate -> (R)-5-phosphonatomevalonate(3-) + ADP + proton in the cytosol. Mevalonate Kinase (ATP) Cytosol, encoded by NP_830563.1 or BC0773. MetaNetX MNXR3507.

Genes: NP_830854.1, NP_832688.1, BC1516, BC2941, NP_831295.1, BC1499, NP_830563.1, BC0773